AGORA2 Bacillus cereus VD146: Glycerophospholipid metabolism (part 2 of 2)
Organism: Bacillus cereus VD146
204 reactions and 88 genes.

102. isotetradecanoyl-glycerol-3-phosphate O-acyltransferase, EC 2.3.1.15
   Glycerol 3-phosphate + H+ + fa1coa,Iso-C14:0 CoA Isotetradecanoyl-CoA => 1-isotetradecanoyl-sn-glycerol 3-phosphate (12-methyl-tridecanoyl, iso-C14) + CoA  (cytosol)
   Genes: (WP_002014306.1 or WP_002127407.1) or (IK1_RS16925 and IK1_RS18575)
   MetaNetX MNXR28664

103. isotetradecanoyl-1-acylglycerol-3-phosphate O-acyltransferase, EC 2.3.1.51
   1-isotetradecanoyl-sn-glycerol 3-phosphate (12-methyl-tridecanoyl, iso-C14) + fa1coa,Iso-C14:0 CoA Isotetradecanoyl-CoA => CoA + H+ + 1,2-diisotetradecanoyl-sn-glycerol 3-phosphate (12-methyl-tridecanoyl, iso-C14)  (cytosol)
   Genes: IK1_RS28170 or WP_002124771.1 or IK1_RS10810
   MetaNetX MNXR28673

104. isotetradecanoyl-phosphatidate cytidylyltransferase, EC 2.7.7.41
   CTP + H+ + 1,2-diisotetradecanoyl-sn-glycerol 3-phosphate (12-methyl-tridecanoyl, iso-C14) => CDP-1,2-diisotetradecanoylglycerol (12-methyl-tridecanoyl, iso-C14) + Diphosphate  (cytosol)
   Genes: WP_002088171.1 or IK1_RS18420
   MetaNetX MNXR80503

105. isotetradecanoyl-CDPdiacylglycerolsn-glycerol-3-phosphate 3-phosphatidyltransferase, EC 2.7.8.5
   CDP-1,2-diisotetradecanoylglycerol (12-methyl-tridecanoyl, iso-C14) + Glycerol 3-phosphate => CMP + H+ + Phosphatidylglycerophosphate (12-methyltridecanoyl, iso-C14)  (cytosol)
   Genes: IK1_RS17960 or WP_002014596.1
   MetaNetX MNXR28718

106. isotetradecanoyl-Phosphatidylglycerophosphate phosphohydrolase, EC 3.1.3.27
   H2O + Phosphatidylglycerophosphate (12-methyltridecanoyl, iso-C14) => Phosphatidylglycerol (12-methyltridecanoyl, iso-C14) + phosphate  (cytosol)
   Genes: WP_002015902.1 or (IK1_RS06565 or IK1_RS23000 or IK1_RS11095)
   MetaNetX MNXR28724

107. isotetradecanoyl-CDPdiacylglycerol-serine O-phosphatidyltransferase, EC 2.7.8.8
   CDP-1,2-diisotetradecanoylglycerol (12-methyl-tridecanoyl, iso-C14) + L-serine => CMP + H+ + Phosphatidylserine (12-methyl-tridecanoyl, iso-C14)  (cytosol)
   Genes: WP_002011698.1 or WP_002185750.1 or IK1_RS07205 or IK1_RS12595
   MetaNetX MNXR28685

108. isotetradecanoyl-phosphatidylserine decarboxylase, EC 4.1.1.65
   H+ + Phosphatidylserine (12-methyl-tridecanoyl, iso-C14) => CO2 + Phosphatidylethanolamine (12-methyl-tridecanoyl, iso-C14)  (cytosol)
   Genes: IK1_RS21025
   MetaNetX MNXR28691

109. isopentadecanoyl-glycerol-3-phosphate O-acyltransferase, EC 2.3.1.15
   Glycerol 3-phosphate + H+ + fa3coa,Iso-C15:0 CoA Isopentadecanoyl-CoA => 1-isopentadecanoyl-sn-glycerol 3-phosphate (13-methyl-tetradecanoyl, iso-C15) + CoA  (cytosol)
   Genes: (WP_002127407.1 or WP_002014306.1) or (IK1_RS16925 and IK1_RS18575)
   MetaNetX MNXR28665

110. isopentadecanoyl-1-acylglycerol-3-phosphate O-acyltransferase, EC 2.3.1.51
   1-isopentadecanoyl-sn-glycerol 3-phosphate (13-methyl-tetradecanoyl, iso-C15) + fa3coa,Iso-C15:0 CoA Isopentadecanoyl-CoA => CoA + H+ + 1,2-diisopentadecanoyl-sn-glycerol 3-phosphate (13-methyl-tetradecanoyl, iso-C15)  (cytosol)
   Genes: IK1_RS10810 or WP_002124771.1 or IK1_RS28170
   MetaNetX MNXR28674

111. isopentadecanoyl-phosphatidate cytidylyltransferase, EC 2.7.7.41
   CTP + H+ + 1,2-diisopentadecanoyl-sn-glycerol 3-phosphate (13-methyl-tetradecanoyl, iso-C15) => CDP-1,2-diisopentadecanoylglycerol (13-methyl-tetradecanoyl, iso-C15) + Diphosphate  (cytosol)
   Genes: WP_002088171.1 or IK1_RS18420
   MetaNetX MNXR80504

112. isopentadecanoyl-CDPdiacylglycerolsn-glycerol-3-phosphate 3-phosphatidyltransferase, EC 2.7.8.5
   CDP-1,2-diisopentadecanoylglycerol (13-methyl-tetradecanoyl, iso-C15) + Glycerol 3-phosphate => CMP + H+ + Phosphatidylglycerophosphate (13-methyltetradecanoyl, iso-C15)  (cytosol)
   Genes: IK1_RS17960 or WP_002014596.1
   MetaNetX MNXR28719

113. isopentadecanoyl-Phosphatidylglycerophosphate phosphohydrolase, EC 3.1.3.27
   H2O + Phosphatidylglycerophosphate (13-methyltetradecanoyl, iso-C15) => Phosphatidylglycerol (13-methyltetradecanoyl, iso-C15) + phosphate  (cytosol)
   Genes: WP_002015902.1 or (IK1_RS06565 or IK1_RS23000 or IK1_RS11095)
   MetaNetX MNXR28725

114. isopentadecanoyl-CDPdiacylglycerol-serine O-phosphatidyltransferase, EC 2.7.8.8
   CDP-1,2-diisopentadecanoylglycerol (13-methyl-tetradecanoyl, iso-C15) + L-serine => CMP + H+ + Phosphatidylserine (13-methyl-tetradecanoyl, iso-C15)  (cytosol)
   Genes: IK1_RS12595 or IK1_RS07205 or WP_002011698.1 or WP_002185750.1
   MetaNetX MNXR28686

115. isopentadecanoyl-phosphatidylserine decarboxylase, EC 4.1.1.65
   H+ + Phosphatidylserine (13-methyl-tetradecanoyl, iso-C15) => CO2 + Phosphatidylethanolamine (13-methyl-tetradecanoyl, iso-C15)  (cytosol)
   Genes: IK1_RS21025
   MetaNetX MNXR28692

116. isohexadecanoyl-glycerol-3-phosphate O-acyltransferase, EC 2.3.1.15
   Glycerol 3-phosphate + H+ + fa6coa,Iso-C16:0 CoA Isohexadecanoyl-CoA => 1-isohexadecanoyl-sn-glycerol 3-phosphate (14-methyl-pentadecanoyl, iso-C16) + CoA  (cytosol)
   Genes: (WP_002014306.1 or WP_002127407.1) or (IK1_RS18575 and IK1_RS16925)
   MetaNetX MNXR28667

117. isohexadecanoyl-1-acylglycerol-3-phosphate O-acyltransferase, EC 2.3.1.51
   1-isohexadecanoyl-sn-glycerol 3-phosphate (14-methyl-pentadecanoyl, iso-C16) + fa6coa,Iso-C16:0 CoA Isohexadecanoyl-CoA => CoA + H+ + 1,2-diisohexadecanoyl-sn-glycerol 3-phosphate (14-methyl-pentadecanoyl, iso-C16)  (cytosol)
   Genes: IK1_RS28170 or IK1_RS10810 or WP_002124771.1
   MetaNetX MNXR28676

118. isohexadecanoyl-phosphatidate cytidylyltransferase, EC 2.7.7.41
   CTP + H+ + 1,2-diisohexadecanoyl-sn-glycerol 3-phosphate (14-methyl-pentadecanoyl, iso-C16) => CDP-1,2-diisohexadecanoylglycerol (14-methyl-pentadecanoyl, iso-C16) + Diphosphate  (cytosol)
   Genes: IK1_RS18420 or WP_002088171.1
   MetaNetX MNXR80506

119. isohexadecanoyl-CDPdiacylglycerolsn-glycerol-3-phosphate 3-phosphatidyltransferase, EC 2.7.8.5
   CDP-1,2-diisohexadecanoylglycerol (14-methyl-pentadecanoyl, iso-C16) + Glycerol 3-phosphate => CMP + H+ + Phosphatidylglycerophosphate (14-methylpentadecanoyl, iso-C16)  (cytosol)
   Genes: WP_002014596.1 or IK1_RS17960
   MetaNetX MNXR28721

120. isohexadecanoyl-Phosphatidylglycerophosphate phosphohydrolase, EC 3.1.3.27
   H2O + Phosphatidylglycerophosphate (14-methylpentadecanoyl, iso-C16) => Phosphatidylglycerol (14-methylpentadecanoyl, iso-C16) + phosphate  (cytosol)
   Genes: WP_002015902.1 or (IK1_RS06565 or IK1_RS11095 or IK1_RS23000)
   MetaNetX MNXR28727

121. isohexadecanoyl-CDPdiacylglycerol-serine O-phosphatidyltransferase, EC 2.7.8.8
   CDP-1,2-diisohexadecanoylglycerol (14-methyl-pentadecanoyl, iso-C16) + L-serine => CMP + H+ + Phosphatidylserine (14-methyl-pentadecanoyl, iso-C16)  (cytosol)
   Genes: IK1_RS07205 or IK1_RS12595 or WP_002185750.1 or WP_002011698.1
   MetaNetX MNXR28688

122. isohexadecanoyl-phosphatidylserine decarboxylase, EC 4.1.1.65
   H+ + Phosphatidylserine (14-methyl-pentadecanoyl, iso-C16) => CO2 + Phosphatidylethanolamine (14-methyl-pentadecanoyl, iso-C16)  (cytosol)
   Genes: IK1_RS21025
   MetaNetX MNXR28694

123. isoheptadecanoyl-glycerol-3-phosphate O-acyltransferase, EC 2.3.1.15
   Glycerol 3-phosphate + fa11coa, Iso-C17:0 CoA Isoheptadecanoyl-CoA => 1-isoheptadecanoyl-sn-glycerol 3-phosphate (15-methyl-hexadecanoyl, iso-C17) + CoA  (cytosol)
   Genes: (WP_002014306.1 or WP_002127407.1) or (IK1_RS18575 and IK1_RS16925)
   MetaNetX MNXR28662

124. isoheptadecanoyl-1-acylglycerol-3-phosphate O-acyltransferase, EC 2.3.1.51
   1-isoheptadecanoyl-sn-glycerol 3-phosphate (15-methyl-hexadecanoyl, iso-C17) + fa11coa, Iso-C17:0 CoA Isoheptadecanoyl-CoA => CoA + 1,2-diisoheptadecanoyl-sn-glycerol 3-phosphate (15-methyl-hexadecanoyl, iso-C17)  (cytosol)
   Genes: WP_002124771.1 or IK1_RS10810 or IK1_RS28170
   MetaNetX MNXR28672

125. isoheptadecanoyl-phosphatidate cytidylyltransferase, EC 2.7.7.41
   CTP + H+ + 1,2-diisoheptadecanoyl-sn-glycerol 3-phosphate (15-methyl-hexadecanoyl, iso-C17) => CDP-1,2-diisoheptadecanoylglycerol (15-methyl-hexadecanoyl, iso-C17) + Diphosphate  (cytosol)
   Genes: WP_002088171.1 or IK1_RS18420
   MetaNetX MNXR80501

126. isoheptadecanoyl-CDPdiacylglycerolsn-glycerol-3-phosphate 3-phosphatidyltransferase, EC 2.7.8.5
   CDP-1,2-diisoheptadecanoylglycerol (15-methyl-hexadecanoyl, iso-C17) + Glycerol 3-phosphate => CMP + H+ + Phosphatidylglycerophosphate (15-methyl-hexadecanoyl, iso-C17)  (cytosol)
   Genes: WP_002014596.1 or IK1_RS17960
   MetaNetX MNXR28716

127. isoheptadecanoyl-Phosphatidylglycerophosphate phosphohydrolase, EC 3.1.3.27
   H2O + Phosphatidylglycerophosphate (15-methyl-hexadecanoyl, iso-C17) => Phosphatidylglycerol (15-methyl-hexadecanoyl, iso-C17) + phosphate  (cytosol)
   Genes: WP_002015902.1 or (IK1_RS23000 or IK1_RS11095 or IK1_RS06565)
   MetaNetX MNXR28722

128. isoheptadecanoyl-CDPdiacylglycerol-serine O-phosphatidyltransferase, EC 2.7.8.8
   CDP-1,2-diisoheptadecanoylglycerol (15-methyl-hexadecanoyl, iso-C17) + L-serine => CMP + H+ + Phosphatidylserine (15-methyl-hexadecanoyl, iso-C17)  (cytosol)
   Genes: WP_002011698.1 or WP_002185750.1 or IK1_RS12595 or IK1_RS07205
   MetaNetX MNXR28683

129. isoheptadecanoyl-phosphatidylserine decarboxylase, EC 4.1.1.65
   H+ + Phosphatidylserine (15-methyl-hexadecanoyl, iso-C17) => CO2 + Phosphatidylethanolamine (15-methyl-hexadecanoyl, iso-C17)  (cytosol)
   Genes: IK1_RS21025
   MetaNetX MNXR28689

130. isoheptadecanoyl-phosphatidic acid phosphatase, EC 3.1.3.4
   H2O + 1,2-diisoheptadecanoyl-sn-glycerol 3-phosphate (15-methyl-hexadecanoyl, iso-C17) => 1,2-Diisoheptadecanoyl-sn-glycerol + phosphate  (cytosol)
   MetaNetX MNXR28695

131. isoheptadecanoyl-Diacylglycerol kinase, EC 2.7.1.107
   1,2-Diisoheptadecanoyl-sn-glycerol + ATP => ADP + H+ + 1,2-diisoheptadecanoyl-sn-glycerol 3-phosphate (15-methyl-hexadecanoyl, iso-C17)  (cytosol)
   Genes: WP_016120817.1 or WP_002010051.1 or IK1_RS20845
   MetaNetX MNXR28710

132. glycerol-3-phosphate cytidylyltransferase, EC 2.7.7.39
   CTP + Glycerol 3-phosphate + H+ => CDPglycerol + Diphosphate  (cytosol)
   MetaNetX MNXR99874

133. Glycerol-3-Phosphate Dehydrogenase (NAD), EC 1.1.1.94
   Glycerol 3-phosphate + NAD+ <=> Dihydroxyacetone phosphate + H+ + NADH  (cytosol)
   Genes: IK1_RS07630 or IK1_RS07630
   MetaNetX MNXR2438

134. Alkaline Phosphatase, EC 3.1.3.1
   Dihydroxyacetone phosphate + H2O => glycerone + phosphate  (cytosol)
   Genes: WP_016120534.1 or WP_016120825.1 or WP_002129815.1 or WP_016119803.1 or WP_043331584.1 or IK1_RS15760 or WP_016119643.1 or WP_016120958.1 or WP_002029574.1 or IK1_RS21050
   MetaNetX MNXR662

135. Acyl-CoA:glycerone-phosphate O-acyltransferase
   Acyl coenzyme A + Dihydroxyacetone phosphate <=> 1-acylglycerone 3-phosphate(2-) + CoA + H+  (cytosol)
   Genes: WP_016121134.1 or IK1_RS26050

136. glycerol-3-phosphate dehydrogenase (NADP), EC 1.1.1.94
   Glycerol 3-phosphate + NADP+ => Dihydroxyacetone phosphate + H+ + NADPH  (cytosol)
   Genes: IK1_RS07630 or IK1_RS07630
   Rhea 11099; KEGG R00844; MetaNetX MNXR99877

137. glycerol-3-phosphate dehydrogenase (ubiquinone-8), EC 1.1.99.5
   Glycerol 3-phosphate + Ubiquinone-8 => Dihydroxyacetone phosphate + Ubiquinol-8  (cytosol)
   Genes: WP_002011813.1 or WP_016119760.1
   MetaNetX MNXR69074

138. glycerol-3-phosphate dehydrogenase (menaquinone-8), EC 1.1.99.5
   Glycerol 3-phosphate + Menaquinone 8 => Dihydroxyacetone phosphate + Menaquinol 8  (cytosol)
   Genes: IK1_RS05395
   MetaNetX MNXR26706

139. glycerol-3-phosphate dehydrogenase (demethylmenaquinone-8), EC 1.1.99.5
   2-Demethylmenaquinone 8 + Glycerol 3-phosphate => 2-Demethylmenaquinol 8 + Dihydroxyacetone phosphate  (cytosol)
   Genes: IK1_RS05395
   MetaNetX MNXR69075

140. glycerol 3 phosphate dehydrogenase FAD irreversible
   FAD + Glycerol 3-phosphate => Dihydroxyacetone phosphate + FADH2  (cytosol)
   Genes: IK1_RS05395 or (WP_016119760.1 or WP_002011813.1)

141. Phosphatidylserine syntase (n-C14:0), EC 2.7.8.8
   CDP-1,2-ditetradecanoylglycerol + L-serine => CMP + H+ + phosphatidylserine (ditetradecanoyl, n-C14:0)  (cytosol)
   Genes: IK1_RS12595 or IK1_RS07205 or WP_002185750.1 or WP_002011698.1
   MetaNetX MNXR69813

142. Phosphatidylserine decarboxylase (n-C14:0), EC 4.1.1.65
   H+ + phosphatidylserine (ditetradecanoyl, n-C14:0) => CO2 + phosphatidylethanolamine (ditetradecanoyl, n-C14:0)  (cytosol)
   Genes: IK1_RS21025
   MetaNetX MNXR69802

143. anteisopentadecanoyl-UDP-glucosyltransferase (monoglucosyl)
   1,2-Dianteisopentadecanoyl-sn-glycerol + UDPglucose <=> H+ + Monoglucosyl-1,2 dianteisopentadecanoylglycerol + UDP  (cytosol)
   Genes: IK1_RS29425
   MetaNetX MNXR80532

144. anteisopentadecanoyl-UDP-glucosyltransferase (diglucosyl)
   Monoglucosyl-1,2 dianteisopentadecanoylglycerol + UDPglucose <=> Diglucosyl-1,2 dianteisopentadecanoylglycerol + H+ + UDP  (cytosol)
   Genes: IK1_RS29425
   MetaNetX MNXR80523

145. apolipoprotein N acyl transferase, EC 2.3.1.-
   Acetyl-CoA + H2O + 2,3,4,5-Tetrahydrodipicolinate <=> N Acetyl L 2 amino 6 oxopimelate + CoA  (cytosol)
   Genes: 1053236.3.4616.peg
   MetaNetX MNXR7835

146. 6-carboxyhexanoate-CoA ligase, EC 6.2.1.14
   ATP + CoA + Pimelate => AMP + Pimeloyl-CoA + Diphosphate  (cytosol)
   MetaNetX MNXR1141

147. CTP:D-fructose-6-phosphate 1-phosphotransferase
   CTP + D-Fructose 6-phosphate <=> CDP + D-Fructose 1,6-bisphosphate + H+  (cytosol)
   Genes: IK1_RS26575 or WP_002170085.1 or IK1_RS26580

148. 1,2-Diacyl-3-beta-D-galactosyl-sn-glycerol acylhydrolase
   D-Galactosyldiacylglycerol + 2 H2O <=> Galactosylglycerol + 2 R total + 2 H+  (cytosol)
   Genes: IK1_RS13015

149. diacylglycerol kinase (n-C12:0), EC 2.7.1.107
   1,2-Diacyl-sn-glycerol (didodecanoyl, n-C12:0) + ATP => ADP + H+ + 1,2-didodecanoyl-sn-glycerol 3-phosphate  (cytosol)
   Genes: WP_016120817.1 or WP_002010051.1 or IK1_RS20845
   MetaNetX MNXR94179

150. diacylglycerol kinase (n-C14:0), EC 2.7.1.107
   1,2-Diacyl-sn-glycerol (ditetradecanoyl, n-C14:0) + ATP => ADP + H+ + 1,2-ditetradecanoyl-sn-glycerol 3-phosphate  (cytosol)
   Genes: IK1_RS20845 or WP_002010051.1 or WP_016120817.1
   MetaNetX MNXR94180

151. diacylglycerol kinase (n-C14:1), EC 2.7.1.107
   1,2-Diacyl-sn-glycerol (ditetradec-7-enoyl, n-C14:1) + ATP => ADP + H+ + 1,2-ditetradec-7-enoyl-sn-glycerol 3-phosphate  (cytosol)
   Genes: WP_016120817.1 or WP_002010051.1 or IK1_RS20845
   MetaNetX MNXR94181

152. diacylglycerol kinase (n-C16:0), EC 2.7.1.107
   1,2-Diacyl-sn-glycerol (dihexadecanoyl, n-C16:0) + ATP => ADP + H+ + 1,2-dihexadecanoyl-sn-glycerol 3-phosphate  (cytosol)
   Genes: IK1_RS20845 or WP_002010051.1 or WP_016120817.1
   MetaNetX MNXR82117

153. diacylglycerol kinase (n-C16:1), EC 2.7.1.107
   1,2-Diacyl-sn-glycerol (dihexadec-9-enoyl, n-C16:1) + ATP => ADP + H+ + 1,2-dihexadec-9-enoyl-sn-glycerol 3-phosphate  (cytosol)
   Genes: WP_016120817.1 or IK1_RS20845 or WP_002010051.1
   MetaNetX MNXR94182

154. diacylglycerol kinase (n-C18:1), EC 2.7.1.107
   1,2-Diacyl-sn-glycerol (dioctadec-11-enoyl, n-C18:1) + ATP => ADP + H+ + 1,2-dioctadec-11-enoyl-sn-glycerol 3-phosphate  (cytosol)
   Genes: WP_016120817.1 or WP_002010051.1 or IK1_RS20845
   MetaNetX MNXR94184

155. Ethanolamine-Phosphate Cytidylyltransferase, EC 2.7.7.14
   (2-Aminoethyl)phosphonate + CTP + H+ => CMP-2-aminoethylphosphonate + Diphosphate  (cytosol)
   Genes: IK1_RS20995

156. Glycerophosphodiester Phosphodiesterase (Glycerophosphocholine), EC 3.1.4.2, 3.1.4.46
   sn-Glycero-3-phosphocholine + H2O => Choline + Glycerol 3-phosphate + H+  (cytosol)
   Genes: (WP_016120289.1 or WP_016120788.1 or IK1_RS29845 or IK1_RS20170 or IK1_RS25895 or WP_016121128.1 or WP_016121440.1) or IK1_RS12800
   Rhea 16064; KEGG R01030; MetaNetX MNXR100410

157. Choline dehydrogenase (NADP)
   Choline + NADP+ <=> betaine aldehyde + H+ + NADPH  (cytosol)
   Genes: WP_002128541.1 or IK1_RS10915 or IK1_RS12865 or IK1_RS21165 or WP_016120297.1 or IK1_RS02245

158. Phosphatidylcholine:Sterol O-Acyltransferase, EC 2.3.1.43
   cholesterol + Phosphatidylcholine => lysophosphatidylcholine + cholesterol ester  (cytosol)
   Genes: IK1_RS19920 or WP_016120776.1
   Rhea 21207; KEGG R02114

159. Lysolecithin 2,3-acylmutase
   2-Acyl-Sn-Glycero-3-Phosphocholine <=> lysophosphatidylcholine  (cytosol)
   Genes: IK1_RS27985 or WP_016121346.1

160. Lysoplasmalogen Ethanolamine Phosphohydrolase, EC 3.1.4.38
   1-(1-Alkenyl)-Sn-Glycero-3-Phosphoethanolamine + H2O => 1-(1-Alkenyl)-Sn-Glycerol + O-phosphonatoethanaminium(1-) + H+  (cytosol)
   Genes: WP_016121460.1
   Rhea 36202; KEGG R07380

161. Phosphoethanolamine Cytidyltransferase, EC 2.7.7.14
   CTP + O-phosphonatoethanaminium(1-) + H+ => CDP-ethanolamine(1-) + Diphosphate  (cytosol)
   Genes: IK1_RS20995
   Rhea 24595; KEGG R02038; MetaNetX MNXR102498

162. Alkyl Acylglycerol Phosphoethanolamine Transferase
   1-alkyl 2-acylglycerol + CDP-ethanolamine(1-) + H+ => 1-alkyl 2-acylglycerol 3-phosphoethanolamine + CMP + H2O  (cytosol)
   Genes: IK1_RS18880 or WP_002014738.1

163. anteisopentadecanoyl-Diacylglycerol kinase, EC 2.7.1.107
   1,2-Dianteisopentadecanoyl-sn-glycerol + ATP => ADP + H+ + 1,2-dianteisopentadecanoyl-sn-glycerol 3-phosphate (12-methyl-tetradecanoyl, anteiso-C15)  (cytosol)
   Genes: WP_016120817.1 or WP_002010051.1 or IK1_RS20845
   MetaNetX MNXR28714

164. isohexadecanoyl-Diacylglycerol kinase, EC 2.7.1.107
   1,2-Diisohexadecanoyl-sn-glycerol + ATP => ADP + H+ + 1,2-diisohexadecanoyl-sn-glycerol 3-phosphate (14-methyl-pentadecanoyl, iso-C16)  (cytosol)
   Genes: IK1_RS20845 or WP_002010051.1 or WP_016120817.1
   MetaNetX MNXR28715

165. isopentadecanoyl-Diacylglycerol kinase, EC 2.7.1.107
   1,2-Diisopentadecanoyl-sn-glycerol + ATP => ADP + H+ + 1,2-diisopentadecanoyl-sn-glycerol 3-phosphate (13-methyl-tetradecanoyl, iso-C15)  (cytosol)
   Genes: WP_016120817.1 or IK1_RS20845 or WP_002010051.1
   MetaNetX MNXR28713

166. isotetradecanoyl-Diacylglycerol kinase, EC 2.7.1.107
   1,2-Diisotetradecanoyl-sn-glycerol + ATP => ADP + H+ + 1,2-diisotetradecanoyl-sn-glycerol 3-phosphate (12-methyl-tridecanoyl, iso-C14)  (cytosol)
   Genes: WP_002010051.1 or IK1_RS20845 or WP_016120817.1
   MetaNetX MNXR28712

167. Lysophospholipase L1 (2-acylglycerophosphoethanolamine, n-C12:0), EC 3.1.1.5
   1-Acyl-sn-glycero-3-phosphoethanolamine (n-C12:0) + H2O => laurate + sn-Glycero-3-phosphoethanolamine + H+  (cytosol)
   Genes: (IK1_RS09045 or IK1_RS22990) or WP_016120006.1
   MetaNetX MNXR94194

168. Glycerophosphodiester phosphodiesterase (Glycerophosphoethanolamine), EC 3.1.4.46
   sn-Glycero-3-phosphoethanolamine + H2O => Ethanolamine + Glycerol 3-phosphate + H+  (cytosol)
   Genes: (WP_016120788.1 or WP_016120289.1 or WP_016121128.1 or WP_016121440.1 or IK1_RS20170 or IK1_RS29845 or IK1_RS25895) or IK1_RS12800
   MetaNetX MNXR2803

169. Lysophospholipase L1 (2-acylglycerophosphoethanolamine, n-C14:0), EC 3.1.1.5
   1-Acyl-sn-glycero-3-phosphoethanolamine (n-C14:0) + H2O => sn-Glycero-3-phosphoethanolamine + H+ + tetradecanoate (n-C14:0)  (cytosol)
   Genes: (IK1_RS09045 or IK1_RS22990) or WP_016120006.1
   MetaNetX MNXR3277

170. Lysophospholipase L1 (2-acylglycerophosphoethanolamine, n-C14:1), EC 3.1.1.5
   1-Acyl-sn-glycero-3-phosphoethanolamine (n-C14:1) + H2O => sn-Glycero-3-phosphoethanolamine + H+ + tetradecenoate (n-C14:1)  (cytosol)
   Genes: (IK1_RS22990 or IK1_RS09045) or WP_016120006.1
   MetaNetX MNXR94195

171. Lysophospholipase L1 (2-acylglycerophosphoethanolamine, n-C16:0), EC 3.1.1.5
   1-Acyl-sn-glycero-3-phosphoethanolamine (n-C16:0) + H2O => sn-Glycero-3-phosphoethanolamine + H+ + Hexadecanoate (n-C16:0)  (cytosol)
   Genes: (IK1_RS09045 or IK1_RS22990) or WP_016120006.1
   MetaNetX MNXR3279

172. Lysophospholipase L1 (2-acylglycerophosphoethanolamine, n-C16:1), EC 3.1.1.5
   1-Acyl-sn-glycero-3-phosphoethanolamine (n-C16:1) + H2O => sn-Glycero-3-phosphoethanolamine + H+ + Hexadecenoate (n-C16:1)  (cytosol)
   Genes: (IK1_RS22990 or IK1_RS09045) or WP_016120006.1
   MetaNetX MNXR94196

173. Lysophospholipase L1 (2-acylglycerophosphoethanolamine, n-C18:0), EC 3.1.1.5
   1-Acyl-sn-glycero-3-phosphoethanolamine (n-C18:0) + H2O => sn-Glycero-3-phosphoethanolamine + H+ + octadecanoate (n-C18:0)  (cytosol)
   Genes: (IK1_RS09045 or IK1_RS22990) or WP_016120006.1
   MetaNetX MNXR80382

174. Lysophospholipase L1 (2-acylglycerophosphoethanolamine, n-C18:1), EC 3.1.1.5
   1-Acyl-sn-glycero-3-phosphoethanolamine (n-C18:1) + H2O => sn-Glycero-3-phosphoethanolamine + H+ + octadecenoate (n-C18:1)  (cytosol)
   Genes: (IK1_RS09045 or IK1_RS22990) or WP_016120006.1
   MetaNetX MNXR80383

175. Lysophospholipase L1 (2-acylglycerophosphoglycerol, n-C12:0), EC 3.1.1.5
   1-Acyl-sn-glycero-3-phosphoglycerol (n-C12:0) + H2O => laurate + Glycerophosphoglycerol + H+  (cytosol)
   Genes: (IK1_RS22990 or IK1_RS09045) or WP_016120006.1
   MetaNetX MNXR94197

176. Glycerophosphodiester phosphodiesterase (Glycerophosphoglycerol), EC 3.1.4.46
   Glycerophosphoglycerol + H2O => Glycerol 3-phosphate + Glycerol + H+  (cytosol)
   Genes: (WP_016121128.1 or WP_016121440.1 or IK1_RS29845 or IK1_RS20170 or IK1_RS25895 or WP_016120788.1 or WP_016120289.1) or IK1_RS12800
   MetaNetX MNXR69183

177. Lysophospholipase L1 (2-acylglycerophosphoglycerol, n-C14:0), EC 3.1.1.5
   1-Acyl-sn-glycero-3-phosphoglycerol (n-C14:0) + H2O => Glycerophosphoglycerol + H+ + tetradecanoate (n-C14:0)  (cytosol)
   Genes: (IK1_RS09045 or IK1_RS22990) or WP_016120006.1
   MetaNetX MNXR94198

178. Lysophospholipase L1 (2-acylglycerophosphoglycerol, n-C14:1), EC 3.1.1.5
   1-Acyl-sn-glycero-3-phosphoglycerol (n-C14:1) + H2O => Glycerophosphoglycerol + H+ + tetradecenoate (n-C14:1)  (cytosol)
   Genes: (IK1_RS09045 or IK1_RS22990) or WP_016120006.1
   MetaNetX MNXR94199

179. Lysophospholipase L1 (2-acylglycerophosphoglycerol, n-C16:0), EC 3.1.1.5
   1-Acyl-sn-glycero-3-phosphoglycerol (n-C16:0) + H2O => Glycerophosphoglycerol + H+ + Hexadecanoate (n-C16:0)  (cytosol)
   Genes: (IK1_RS09045 or IK1_RS22990) or WP_016120006.1
   MetaNetX MNXR94200

180. Lysophospholipase L1 (2-acylglycerophosphoglycerol, n-C16:1), EC 3.1.1.5
   1-Acyl-sn-glycero-3-phosphoglycerol (n-C16:1) + H2O => Glycerophosphoglycerol + H+ + Hexadecenoate (n-C16:1)  (cytosol)
   Genes: (IK1_RS09045 or IK1_RS22990) or WP_016120006.1
   MetaNetX MNXR94201

181. Lysophospholipase L1 (2-acylglycerophosphoglycerol, n-C18:0), EC 3.1.1.5
   1-Acyl-sn-glycero-3-phosphoglycerol (n-C18:0) + H2O => Glycerophosphoglycerol + H+ + octadecanoate (n-C18:0)  (cytosol)
   Genes: (IK1_RS09045 or IK1_RS22990) or WP_016120006.1
   MetaNetX MNXR94202

182. Lysophospholipase L1 (2-acylglycerophosphoglycerol, n-C18:1), EC 3.1.1.5
   1-Acyl-sn-glycero-3-phosphoglycerol (n-C18:1) + H2O => Glycerophosphoglycerol + H+ + octadecenoate (n-C18:1)  (cytosol)
   Genes: (IK1_RS22990 or IK1_RS09045) or WP_016120006.1
   MetaNetX MNXR69346

183. Lysophospholipase L2 (2-acylglycerophosphotidate, n-C12:0), EC 3.1.1.5
   2-dodecanoyl-sn-glycerol 3-phosphate + H2O => laurate + Glycerol 3-phosphate + 2 H+  (cytosol)
   Genes: (IK1_RS22990 or IK1_RS09045) or WP_016120006.1
   MetaNetX MNXR69347

184. Lysophospholipase L2 (2-acylglycerophosphotidate, n-C14:0), EC 3.1.1.5
   2-tetradecanoyl-sn-glycerol 3-phosphate + H2O => Glycerol 3-phosphate + 2 H+ + tetradecanoate (n-C14:0)  (cytosol)
   Genes: (IK1_RS22990 or IK1_RS09045) or WP_016120006.1
   MetaNetX MNXR69348

185. Lysophospholipase L2 (2-acylglycerophosphotidate, n-C14:1), EC 3.1.1.5
   2-tetradec-7-enoyl-sn-glycerol 3-phosphate + H2O => Glycerol 3-phosphate + 2 H+ + tetradecenoate (n-C14:1)  (cytosol)
   Genes: (IK1_RS22990 or IK1_RS09045) or WP_016120006.1
   MetaNetX MNXR69349

186. Lysophospholipase L2 (2-acylglycerophosphotidate, n-C16:0), EC 3.1.1.5
   2-hexadecanoyl-sn-glycerol 3-phosphate + H2O => Glycerol 3-phosphate + 2 H+ + Hexadecanoate (n-C16:0)  (cytosol)
   Genes: (IK1_RS09045 or IK1_RS22990) or WP_016120006.1
   MetaNetX MNXR83224

187. Lysophospholipase L2 (2-acylglycerophosphotidate, n-C16:1), EC 3.1.1.5
   2-hexadec-9-enoyl-sn-glycerol 3-phosphate + H2O => Glycerol 3-phosphate + 2 H+ + Hexadecenoate (n-C16:1)  (cytosol)
   Genes: (IK1_RS22990 or IK1_RS09045) or WP_016120006.1
   MetaNetX MNXR80385

188. Lysophospholipase L2 (2-acylglycerophosphotidate, n-C18:0), EC 3.1.1.5
   2-octadecanoyl-sn-glycerol 3-phosphate + H2O => Glycerol 3-phosphate + 2 H+ + octadecanoate (n-C18:0)  (cytosol)
   Genes: (IK1_RS09045 or IK1_RS22990) or WP_016120006.1
   MetaNetX MNXR83225

189. Lysophospholipase L2 (2-acylglycerophosphotidate, n-C18:1), EC 3.1.1.5
   2-octadec-11-enoyl-sn-glycerol 3-phosphate + H2O => Glycerol 3-phosphate + 2 H+ + octadecenoate (n-C18:1)  (cytosol)
   Genes: (IK1_RS22990 or IK1_RS09045) or WP_016120006.1
   MetaNetX MNXR69352

190. Lysophospholipase L2 (2-acylglycerophosphoethanolamine, n-C12:0), EC 3.1.1.5
   2-Acyl-sn-glycero-3-phosphoethanolamine (n-C12:0) + H2O => laurate + sn-Glycero-3-phosphoethanolamine + H+  (cytosol)
   Genes: (IK1_RS09045 or IK1_RS22990) or WP_016120006.1
   MetaNetX MNXR94217

191. Lysophospholipase L2 (2-acylglycerophosphoethanolamine, n-C14:0), EC 3.1.1.5
   2-Acyl-sn-glycero-3-phosphoethanolamine (n-C14:0) + H2O => sn-Glycero-3-phosphoethanolamine + H+ + tetradecanoate (n-C14:0)  (cytosol)
   Genes: (IK1_RS22990 or IK1_RS09045) or WP_016120006.1
   MetaNetX MNXR3312

192. Lysophospholipase L2 (2-acylglycerophosphoethanolamine, n-C14:1), EC 3.1.1.5
   2-Acyl-sn-glycero-3-phosphoethanolamine (n-C14:1) + H2O => sn-Glycero-3-phosphoethanolamine + H+ + tetradecenoate (n-C14:1)  (cytosol)
   Genes: (IK1_RS22990 or IK1_RS09045) or WP_016120006.1
   MetaNetX MNXR94218

193. Lysophospholipase L2 (2-acylglycerophosphoethanolamine, n-C16:0), EC 3.1.1.5
   2-Acyl-sn-glycero-3-phosphoethanolamine (n-C16:0) + H2O => sn-Glycero-3-phosphoethanolamine + H+ + Hexadecanoate (n-C16:0)  (cytosol)
   Genes: (IK1_RS22990 or IK1_RS09045) or WP_016120006.1
   MetaNetX MNXR69370

194. Lysophospholipase L2 (2-acylglycerophosphoethanolamine, n-C16:1), EC 3.1.1.5
   2-Acyl-sn-glycero-3-phosphoethanolamine (n-C16:1) + H2O => sn-Glycero-3-phosphoethanolamine + H+ + Hexadecenoate (n-C16:1)  (cytosol)
   Genes: (IK1_RS09045 or IK1_RS22990) or WP_016120006.1
   MetaNetX MNXR94219

195. Lysophospholipase L2 (2-acylglycerophosphoethanolamine, n-C18:0), EC 3.1.1.5
   2-Acyl-sn-glycero-3-phosphoethanolamine (n-C18:0) + H2O => sn-Glycero-3-phosphoethanolamine + H+ + octadecanoate (n-C18:0)  (cytosol)
   Genes: (IK1_RS09045 or IK1_RS22990) or WP_016120006.1
   MetaNetX MNXR69371

196. Lysophospholipase L2 (2-acylglycerophosphoethanolamine, n-C18:1), EC 3.1.1.5
   2-Acyl-sn-glycero-3-phosphoethanolamine (n-C18:1) + H2O => sn-Glycero-3-phosphoethanolamine + H+ + octadecenoate (n-C18:1)  (cytosol)
   Genes: (IK1_RS09045 or IK1_RS22990) or WP_016120006.1
   MetaNetX MNXR94220

197. Lysophospholipase L2 (2-acylglycerophosphoglycerol, n-C12:0), EC 3.1.1.5
   2-Acyl-sn-glycero-3-phosphoglycerol (n-C12:0) + H2O => laurate + Glycerophosphoglycerol + H+  (cytosol)
   Genes: (IK1_RS09045 or IK1_RS22990) or WP_016120006.1
   MetaNetX MNXR94221

198. Lysophospholipase L2 (2-acylglycerophosphoglycerol, n-C14:0), EC 3.1.1.5
   2-Acyl-sn-glycero-3-phosphoglycerol (n-C14:0) + H2O => Glycerophosphoglycerol + H+ + tetradecanoate (n-C14:0)  (cytosol)
   Genes: (IK1_RS22990 or IK1_RS09045) or WP_016120006.1
   MetaNetX MNXR94222

199. Lysophospholipase L2 (2-acylglycerophosphoglycerol, n-C14:1), EC 3.1.1.5
   2-Acyl-sn-glycero-3-phosphoglycerol (n-C14:1) + H2O => Glycerophosphoglycerol + H+ + tetradecenoate (n-C14:1)  (cytosol)
   Genes: (IK1_RS09045 or IK1_RS22990) or WP_016120006.1
   MetaNetX MNXR94223

200. Lysophospholipase L2 (2-acylglycerophosphoglycerol, n-C16:0), EC 3.1.1.5
   2-Acyl-sn-glycero-3-phosphoglycerol (n-C16:0) + H2O => Glycerophosphoglycerol + H+ + Hexadecanoate (n-C16:0)  (cytosol)
   Genes: (IK1_RS09045 or IK1_RS22990) or WP_016120006.1
   MetaNetX MNXR94224

201. Lysophospholipase L2 (2-acylglycerophosphoglycerol, n-C16:1), EC 3.1.1.5
   2-Acyl-sn-glycero-3-phosphoglycerol (n-C16:1) + H2O => Glycerophosphoglycerol + H+ + Hexadecenoate (n-C16:1)  (cytosol)
   Genes: (IK1_RS22990 or IK1_RS09045) or WP_016120006.1
   MetaNetX MNXR94225

202. Lysophospholipase L2 (2-acylglycerophosphoglycerol, n-C18:0), EC 3.1.1.5
   2-Acyl-sn-glycero-3-phosphoglycerol (n-C18:0) + H2O => Glycerophosphoglycerol + H+ + octadecanoate (n-C18:0)  (cytosol)
   Genes: (IK1_RS22990 or IK1_RS09045) or WP_016120006.1
   MetaNetX MNXR94226

203. Lysophospholipase L2 (2-acylglycerophosphoglycerol, n-C18:1), EC 3.1.1.5
   2-Acyl-sn-glycero-3-phosphoglycerol (n-C18:1) + H2O => Glycerophosphoglycerol + H+ + octadecenoate (n-C18:1)  (cytosol)
   Genes: (IK1_RS22990 or IK1_RS09045) or WP_016120006.1
   MetaNetX MNXR94227

204. CTP:N-methylethanolamine-phosphate cytidylyltransferase
   N-methylethanolaminium phosphate(1-) + CTP + H+ <=> CDP-N-methylethanolamine + Diphosphate  (cytosol)
   Genes: IK1_RS27085 or WP_002009811.1